Cardiolipin Biosynthesis CL(22:6(4Z,7Z,10Z,13Z,16Z,19Z)/20:3(11Z,14Z,17Z)/16:0/18:1(9Z)) (SMP0249562)

Organism: Homo sapiens
Category: Metabolite Pathway / Metabolic

Description:
Cardiolipin (CL) is an important component of the inner mitochondrial membrane where it constitutes about 20% of the total lipid composition. It is essential for the optimal function of numerous enzymes that are involved in mitochondrial energy metabolism (Wikipedia). Cardiolipin biosynthesis occurs mainly in the mitochondria, but there also exists an alternative synthesis route for CDP-diacylglycerol that takes place in the endoplasmic reticulum. This second route may supplement this pathway. All membrane-localized enzymes are coloured dark green in the image. First, dihydroxyacetone phosphate (or glycerone phosphate) from glycolysis is used by the cytosolic enzyme glycerol-3-phosphate dehydrogenase [NAD(+)] to synthesize sn-glycerol 3-phosphate. Second, the mitochondrial outer membrane enzyme glycerol-3-phosphate acyltransferase esterifies an acyl-group to the sn-1 position of sn-glycerol 3-phosphate to form 1-acyl-sn-glycerol 3-phosphate (lysophosphatidic acid or LPA). Third, the enzyme 1-acyl-sn-glycerol-3-phosphate acyltransferase converts LPA into phosphatidic acid (PA or 1,2-diacyl-sn-glycerol 3-phosphate) by esterifying an acyl-group to the sn-2 position of the glycerol backbone. PA is then transferred to the inner mitochondrial membrane to continue cardiolipin synthesis. Fourth, magnesium-dependent phosphatidate cytidylyltransferase catalyzes the conversion of PA into CDP-diacylglycerol. Fifth, CDP-diacylglycerol--glycerol-3-phosphate 3-phosphatidyltransferase synthesizes phosphatidylglycerophosphate (PGP). Sixth, phosphatidylglycerophosphatase and protein-tyrosine phosphatase dephosphorylates PGP to form phosphatidylglycerol (PG). Last, cardiolipin synthase catalyzes the synthesis of cardiolipin by transferring a phosphatidyl group from a second CDP-diacylglycerol to PG. It requires a divalent metal cation cofactor.

Proteins:
Glycerol-3-phosphate dehydrogenase [NAD(+)], cytoplasmic (GPD1, P21695); 1-Acyl-sn-glycerol-3-phosphate acyltransferase epsilon (AGPAT5, Q9NUQ2); Phosphatidate cytidylyltransferase 2 (CDS2, O95674); CDP-diacylglycerol--glycerol-3-phosphate 3-phosphatidyltransferase, mitochondrial (PGS1, Q32NB8); Phosphatidylglycerophosphatase and protein-tyrosine phosphatase 1 (PTPMT1, Q8WUK0); Cardiolipin synthase (CRLS1, Q9UJA2); Glycerol-3-phosphate acyltransferase

Genes in the diagram:
GPAM

Metabolites:
CDP-DG(16:0/18:1(9Z)); Coenzyme A; Cytidine monophosphate; Cytidine triphosphate; Dihydroxyacetone phosphate; Docosahexaenoyl-CoA; Eicosatrienoyl-CoA; Glycerol 3-phosphate; Hydrogen Ion; LysoPA(22:6(4Z,7Z,10Z,13Z,16Z,19Z)/0:0); NAD; NADH; PG(16:0/16:0); Phosphate; Pyrophosphate; Water

Reactions among these elements:
1. Dihydroxyacetone phosphate + NADH => Glycerol 3-phosphate + NAD; catalysed by Glycerol-3-phosphate dehydrogenase [NAD(+)], cytoplasmic (GPD1)
2. Docosahexaenoyl-CoA + Glycerol 3-phosphate => Coenzyme A + LysoPA(22:6(4Z,7Z,10Z,13Z,16Z,19Z)/0:0); catalysed by Glycerol-3-phosphate acyltransferase (GPAM)

References:
PMID 16678169, PMID 21173190, PMID 22409430, PMID 18238778, PMID 24549054, PMID 7772607, PMID 14702039, PMID 17974005